Nucleotide metabolism - Streptomyces violascens
KEGG pathway svio01232
Organism: Streptomyces violascens (Prokaryotes > Bacteria > Actinomycetota > Streptomyces)
Projected from a reference pathway through KEGG orthologs, so not all of it need apply to this organism.
Class: Pathway map

## Deoxyribonucleotide biosynthesis, ADP/GDP/CDP/UDP => dATP/dGTP/dCTP/dUTP (module M00053, complete in this genome)
1. ADP => dADP. dADP + Thioredoxin disulfide + H2O <=> Thioredoxin + ADP (R02017, EC 1.17.4.1). Catalysed by ribonucleoside-diphosphate reductase alpha chain: HWN34_05975, HWN34_08565; ribonucleoside-diphosphate reductase beta chain: HWN34_08570.
2. dADP <=> dATP. ATP + dADP <=> ADP + dATP (R01137, EC 2.7.4.6). Catalysed by nucleoside-diphosphate kinase: ndk (HWN34_21865).
3. New starting compound: GDP => dGDP. dGDP + Thioredoxin disulfide + H2O <=> GDP + Thioredoxin (R02019, EC 1.17.4.1). Catalysed by ribonucleoside-diphosphate reductase alpha chain: HWN34_05975, HWN34_08565; ribonucleoside-diphosphate reductase beta chain: HWN34_08570.
4. dGDP <=> dGTP. ATP + dGDP <=> ADP + dGTP (R01857, EC 2.7.4.6). Catalysed by nucleoside-diphosphate kinase: ndk.
5. New starting compound: CDP => dCDP. dCDP + Thioredoxin disulfide + H2O <=> Thioredoxin + CDP (R02024, EC 1.17.4.1). Catalysed by ribonucleoside-diphosphate reductase alpha chain: HWN34_05975, HWN34_08565; ribonucleoside-diphosphate reductase beta chain: HWN34_08570.
6. dCDP <=> dCTP. ATP + dCDP <=> ADP + dCTP (R02326, EC 2.7.4.6). Catalysed by nucleoside-diphosphate kinase: ndk.
7. New starting compound: UDP <=> dUDP. dUDP + Thioredoxin disulfide + H2O <=> Thioredoxin + UDP (R02018, EC 1.17.4.1). Catalysed by ribonucleoside-diphosphate reductase alpha chain: HWN34_05975, HWN34_08565; ribonucleoside-diphosphate reductase beta chain: HWN34_08570.
8. dUDP <=> dUTP. ATP + dUDP <=> ADP + dUTP (R02331, EC 2.7.4.6). Catalysed by nucleoside-diphosphate kinase: ndk.

## Pyrimidine deoxyribonucleotide biosynthesis, UDP => dTTP (module M00938, complete in this genome)
1. UDP <=> dUDP. Reaction R02018 (HWN34_05975, HWN34_08565, HWN34_08570), as in step 7 of module M00053.
2. dUDP <=> dUTP. Reaction R02331 (ndk), as in step 8 of module M00053.
3. dUTP => dUMP. dUTP + H2O <=> dUMP + Diphosphate (R02100, EC 3.6.1.23). Catalysed by dUTP diphosphatase: dut (HWN34_05705).
4. dUMP => dTMP. 5,10-Methylenetetrahydrofolate + dUMP + NADPH + H+ <=> Tetrahydrofolate + dTMP + NADP+ (R06613, EC 2.1.1.148). Catalysed by thymidylate synthase (FAD): HWN34_06300.
5. dTMP => dTDP. ATP + dTMP <=> ADP + dTDP (R02094, EC 2.7.4.9). Catalysed by dTMP kinase: HWN34_13920.
6. dTDP <=> dTTP. ATP + dTDP <=> ADP + dTTP (R02093, EC 2.7.4.6). Catalysed by nucleoside-diphosphate kinase: ndk.

## Guanine ribonucleotide biosynthesis, IMP => GDP,GTP (module M00050, complete in this genome)
1. IMP => Xanthosine 5'-phosphate. IMP + NAD+ + H2O <=> Xanthosine 5'-phosphate + NADH + H+ (R01130, EC 1.1.1.205). Catalysed by IMP dehydrogenase: guaB (HWN34_19280), HWN34_19285.
2. Xanthosine 5'-phosphate => GMP. ATP + Xanthosine 5'-phosphate + Ammonia <=> AMP + Diphosphate + GMP (R01230, EC 6.3.5.2). Catalysed by GMP synthase (glutamine-hydrolysing): guaA (HWN34_19360). Alternatively: ATP + Xanthosine 5'-phosphate + L-Glutamine + H2O <=> AMP + Diphosphate + GMP + L-Glutamate (R01231, EC 6.3.5.2). Catalysed by GMP synthase (glutamine-hydrolysing): guaA.
3. GMP <=> GDP. ATP + GMP <=> ADP + GDP (R00332, EC 2.7.4.8). Catalysed by guanylate kinase: gmk (HWN34_27125).
4. GDP <=> GTP. ATP + GDP <=> ADP + GTP (R00330, EC 2.7.4.6). Catalysed by nucleoside-diphosphate kinase: ndk.

## Pyrimidine ribonucleotide biosynthesis, UMP => UDP/UTP,CDP/CTP (module M00052, complete in this genome)
1. UMP <=> UDP. ATP + UMP <=> ADP + UDP (R00158, EC 2.7.4.22). Catalysed by uridylate kinase: HWN34_06665.
2. UDP <=> UTP. ATP + UDP <=> ADP + UTP (R00156, EC 2.7.4.6). Catalysed by nucleoside-diphosphate kinase: ndk.
3. UTP => CTP. ATP + UTP + Ammonia <=> ADP + Orthophosphate + CTP (R00571, EC 6.3.4.2). Catalysed by CTP synthase: HWN34_25485. Alternatively: ATP + UTP + L-Glutamine + H2O <=> ADP + Orthophosphate + CTP + L-Glutamate (R00573, EC 6.3.4.2). Catalysed by CTP synthase: HWN34_25485.
4. CTP <=> CDP. ATP + CDP <=> ADP + CTP (R00570, EC 2.7.4.6). Catalysed by nucleoside-diphosphate kinase: ndk.

## Adenine ribonucleotide degradation, AMP => Urate (module M00958, complete in this genome)
1. AMP => IMP. Reaction R00181. No gene is listed for this step.
2. IMP => Inosine. IMP + H2O <=> Inosine + Orthophosphate (R01126, EC 3.1.3.5). Catalysed by 5'-nucleotidase: HWN34_16925; 5'-nucleotidase: HWN34_09435.
3. From the substrate of step 1: AMP => Adenosine. AMP + H2O <=> Adenosine + Orthophosphate (R00183, EC 3.1.3.5). Catalysed by 5'-nucleotidase: HWN34_16925; 5'-nucleotidase: HWN34_09435.
4. Adenosine => Inosine. Adenosine + H2O <=> Inosine + Ammonia (R01560, EC 3.5.4.4). Catalysed by adenosine deaminase: HWN34_18755, HWN34_20175; purine-nucleoside/S-methyl-5'-thioadenosine phosphorylase / adenosine deaminase: pgeF (HWN34_24240).
5. Inosine <=> Hypoxanthine. Inosine + Orthophosphate <=> Hypoxanthine + alpha-D-Ribose 1-phosphate (R01863, EC 2.4.2.1). Catalysed by purine-nucleoside phosphorylase: HWN34_20280; purine-nucleoside/S-methyl-5'-thioadenosine phosphorylase / adenosine deaminase: pgeF.
6. Hypoxanthine => Xanthine. Hypoxanthine + NAD+ + H2O <=> Xanthine + NADH + H+ (R01768, EC 1.17.1.4). Catalysed by xanthine dehydrogenase YagR molybdenum-binding subunit: HWN34_00345, HWN34_03745; xanthine dehydrogenase YagS FAD-binding subunit: HWN34_00350, HWN34_03750; xanthine dehydrogenase YagT iron-sulfur-binding subunit: HWN34_00355, HWN34_03755.
7. Xanthine => Urate. Xanthine + NAD+ + H2O <=> Urate + NADH + H+ (R02103, EC 1.17.1.4). Catalysed by xanthine dehydrogenase YagR molybdenum-binding subunit: HWN34_00345, HWN34_03745; xanthine dehydrogenase YagS FAD-binding subunit: HWN34_00350, HWN34_03750; xanthine dehydrogenase YagT iron-sulfur-binding subunit: HWN34_00355, HWN34_03755.

## Adenine ribonucleotide biosynthesis, IMP => ADP,ATP (module M00049, complete in this genome)
1. IMP => N6-(1,2-Dicarboxyethyl)-AMP. GTP + IMP + L-Aspartate <=> GDP + Orthophosphate + N6-(1,2-Dicarboxyethyl)-AMP (R01135, EC 6.3.4.4). Catalysed by adenylosuccinate synthase: HWN34_16425.
2. N6-(1,2-Dicarboxyethyl)-AMP => AMP. N6-(1,2-Dicarboxyethyl)-AMP <=> Fumarate + AMP (R01083, EC 4.3.2.2). Catalysed by adenylosuccinate lyase: HWN34_28000.
3. AMP <=> ADP. ATP + AMP <=> 2 ADP (R00127, EC 2.7.4.3). Catalysed by adenylate kinase: HWN34_18995.
4. ADP <=> ATP. ATP + NDP <=> ADP + Nucleoside triphosphate (R00331, EC 2.7.4.6). Catalysed by nucleoside-diphosphate kinase: ndk.

## Guanine ribonucleotide degradation, GMP => Urate (module M00959, partly present)
1. GMP => Guanosine. GMP + H2O <=> Guanosine + Orthophosphate (R01227, EC 3.1.3.5). Catalysed by 5'-nucleotidase: HWN34_16925; 5'-nucleotidase: HWN34_09435.
2. Guanosine <=> Guanine. Guanosine + Orthophosphate <=> Guanine + alpha-D-Ribose 1-phosphate (R02147, EC 2.4.2.1). Catalysed by purine-nucleoside phosphorylase: HWN34_20280; purine-nucleoside/S-methyl-5'-thioadenosine phosphorylase / adenosine deaminase: pgeF.
3. Guanine => Xanthine. Reaction R01676. No gene is listed for this step.
4. Xanthine => Urate. Reaction R02103 (HWN34_00345, HWN34_03745, HWN34_00350, HWN34_03750, HWN34_00355, HWN34_03755), as in step 7 of module M00958.

## Further reactions
- Adenine <=> AMP. AMP + Diphosphate <=> Adenine + 5-Phospho-alpha-D-ribose 1-diphosphate (R00190, EC 2.4.2.7). Catalysed by adenine phosphoribosyltransferase: HWN34_26960.
- Adenine => Hypoxanthine. Adenine + H2O <=> Hypoxanthine + Ammonia (R01244, EC 3.5.4.2). Catalysed by adenine deaminase: HWN34_22170.
- Hypoxanthine => IMP. IMP + Diphosphate <=> Hypoxanthine + 5-Phospho-alpha-D-ribose 1-diphosphate (R01132, EC 2.4.2.8). Catalysed by hypoxanthine phosphoribosyltransferase: hpt (HWN34_17470).
- GMP => IMP. IMP + Ammonia + NADP+ <=> GMP + NADPH + H+ (R01134, EC 1.7.1.7). Catalysed by GMP reductase: HWN34_27210.
- dGTP => Deoxyguanosine. dGTP + H2O <=> Deoxyguanosine + Triphosphate (R01856, EC 3.1.5.1). Catalysed by dGTPase: HWN34_22650.
- dGMP => Deoxyguanosine. dGMP + H2O <=> Deoxyguanosine + Orthophosphate (R01968, EC 3.1.3.5). Catalysed by 5'-nucleotidase: HWN34_16925; 5'-nucleotidase: HWN34_09435.
- Deoxyguanosine <=> Guanine. Deoxyguanosine + Orthophosphate <=> Guanine + 2-Deoxy-D-ribose 1-phosphate (R01969, EC 2.4.2.1). Catalysed by purine-nucleoside phosphorylase: HWN34_20280.
- Guanine => GMP. GMP + Diphosphate <=> Guanine + 5-Phospho-alpha-D-ribose 1-diphosphate (R01229, EC 2.4.2.8). Catalysed by hypoxanthine phosphoribosyltransferase: hpt.
- dGMP <=> dGDP. ATP + dGMP <=> ADP + dGDP (R02090, EC 2.7.4.8). Catalysed by guanylate kinase: gmk.
- Cytosine => Uracil. Cytosine + H2O <=> Uracil + Ammonia (R00974, EC 3.5.4.1). Catalysed by cytosine/creatinine deaminase: HWN34_18715.
- Uracil => UMP. UMP + Diphosphate <=> Uracil + 5-Phospho-alpha-D-ribose 1-diphosphate (R00966, EC 2.4.2.9). Catalysed by uracil phosphoribosyltransferase: upp (HWN34_14825); pyrimidine operon attenuation protein / uracil phosphoribosyltransferase: pyrR (HWN34_27080).
- UMP => Uridine. UMP + H2O <=> Uridine + Orthophosphate (R00963, EC 3.1.3.5). Catalysed by 5'-nucleotidase: HWN34_16925; 5'-nucleotidase: HWN34_09435.
- Uridine => UMP. ATP + Uridine <=> ADP + UMP (R00964, EC 2.7.1.48). Catalysed by uridine kinase: HWN34_20240.
- Uridine => UMP. GTP + Uridine <=> GDP + UMP (R00968, EC 2.7.1.48). Catalysed by uridine kinase: HWN34_20240.
- CMP => Cytidine. CMP + H2O <=> Cytidine + Orthophosphate (R00511, EC 3.1.3.5). Catalysed by 5'-nucleotidase: HWN34_16925; 5'-nucleotidase: HWN34_09435.
- Cytidine => CMP. ATP + Cytidine <=> ADP + CMP (R00513, EC 2.7.1.48). Catalysed by uridine kinase: HWN34_20240.
- CMP <=> CDP. ATP + CMP <=> ADP + CDP (R00512, EC 2.7.4.25). Catalysed by CMP/dCMP kinase: HWN34_25555.
- Cytidine => CMP. GTP + Cytidine <=> GDP + CMP (R00517, EC 2.7.1.48). Catalysed by uridine kinase: HWN34_20240.
- Cytidine => Uridine. Cytidine + H2O <=> Uridine + Ammonia (R01878, EC 3.5.4.5). Catalysed by cytidine deaminase: HWN34_20115, HWN34_25745.
- dUMP => dUDP. ATP + dUMP <=> ADP + dUDP (R02098, EC 2.7.4.9). Catalysed by dTMP kinase: HWN34_13920.
- dUMP => Deoxyuridine. dUMP + H2O <=> Deoxyuridine + Orthophosphate (R02102, EC 3.1.3.5). Catalysed by 5'-nucleotidase: HWN34_16925; 5'-nucleotidase: HWN34_09435.
- dCMP => Deoxycytidine. dCMP + H2O <=> Deoxycytidine + Orthophosphate (R01664, EC 3.1.3.5). Catalysed by 5'-nucleotidase: HWN34_16925; 5'-nucleotidase: HWN34_09435.
- dCMP <=> dCDP. ATP + dCMP <=> ADP + dCDP (R01665, EC 2.7.4.25). Catalysed by CMP/dCMP kinase: HWN34_25555.
- Deoxycytidine => Deoxyuridine. Deoxycytidine + H2O <=> Deoxyuridine + Ammonia (R02485, EC 3.5.4.5). Catalysed by cytidine deaminase: HWN34_20115, HWN34_25745.
- dCTP => dUTP. dCTP + H2O <=> dUTP + Ammonia (R02325, EC 3.5.4.13). Catalysed by dCTP deaminase: HWN34_16040.
- dTMP => Thymidine. dTMP + H2O <=> Thymidine + Orthophosphate (R01569, EC 3.1.3.5). Catalysed by 5'-nucleotidase: HWN34_16925; 5'-nucleotidase: HWN34_09435.
- Thymidine <=> Thymine. Thymidine + Orthophosphate <=> Thymine + 2-Deoxy-D-ribose 1-phosphate (R01570, EC 2.4.2.4). Catalysed by thymidine phosphorylase: HWN34_20120.
- dTTP => dTMP. dTTP + H2O <=> dTMP + Diphosphate (R11323, EC 3.6.1.-). Catalysed by nucleoside triphosphate pyrophosphatase: maf (HWN34_20320).
- Adenosine <=> AMP. ATP + Adenosine <=> ADP + AMP (R00185, EC 2.7.1.20). Catalysed by adenosine kinase: HWN34_23855.
- Adenosine <=> Adenine. Adenosine + Orthophosphate <=> Adenine + alpha-D-Ribose 1-phosphate (R01561, EC 2.4.2.1). Catalysed by purine-nucleoside phosphorylase: HWN34_20280; purine-nucleoside/S-methyl-5'-thioadenosine phosphorylase / adenosine deaminase: pgeF.
- Xanthine => Xanthosine 5'-phosphate. Xanthosine 5'-phosphate + Diphosphate <=> Xanthine + 5-Phospho-alpha-D-ribose 1-diphosphate (R02142, EC 2.4.2.8). Catalysed by hypoxanthine phosphoribosyltransferase: hpt.
- Xanthosine 5'-phosphate => Xanthosine. Xanthosine 5'-phosphate + H2O <=> Xanthosine + Orthophosphate (R02719, EC 3.1.3.5). Catalysed by 5'-nucleotidase: HWN34_16925; 5'-nucleotidase: HWN34_09435.
- Xanthosine <=> Xanthine. Xanthosine + Orthophosphate <=> Xanthine + alpha-D-Ribose 1-phosphate (R02297, EC 2.4.2.1). Catalysed by purine-nucleoside phosphorylase: HWN34_20280.
- UTP => UMP. UTP + H2O <=> UMP + Diphosphate (R00662, EC 3.6.1.-). Catalysed by nucleoside triphosphate pyrophosphatase: maf.
- CTP => CMP. CTP + H2O <=> CMP + Diphosphate (R00515, EC 3.6.1.-). Catalysed by nucleoside triphosphate pyrophosphatase: maf.
- XTP => Xanthosine 5'-phosphate. XTP + H2O <=> Xanthosine 5'-phosphate + Diphosphate (R02720, EC 3.6.1.66). Catalysed by XTP/dITP diphosphohydrolase: rdgB (HWN34_09575).
- dIDP <=> dITP. ATP + dIDP <=> ADP + dITP (R03530, EC 2.7.4.6). Catalysed by nucleoside-diphosphate kinase: ndk.
- dITP => 2'-Deoxyinosine 5'-phosphate. dITP + H2O <=> 2'-Deoxyinosine 5'-phosphate + Diphosphate (R03531, EC 3.6.1.66). Catalysed by XTP/dITP diphosphohydrolase: rdgB.
- 2'-Deoxyinosine 5'-phosphate => Deoxyinosine. 2'-Deoxyinosine 5'-phosphate + H2O <=> Deoxyinosine + Orthophosphate (R12958, EC 3.1.3.5). Catalysed by 5'-nucleotidase: HWN34_16925; 5'-nucleotidase: HWN34_09435.
- Deoxyinosine <=> Hypoxanthine. Deoxyinosine + Orthophosphate <=> Hypoxanthine + 2-Deoxy-D-ribose 1-phosphate (R02748, EC 2.4.2.1). Catalysed by purine-nucleoside phosphorylase: HWN34_20280.
- IDP <=> ITP. ATP + IDP <=> ADP + ITP (R00722, EC 2.7.4.6). Catalysed by nucleoside-diphosphate kinase: ndk.
- dAMP <=> dADP. ATP + dAMP <=> ADP + dADP (R01547, EC 2.7.4.3). Catalysed by adenylate kinase: HWN34_18995.
- dAMP => Deoxyadenosine. dAMP + H2O <=> Deoxyadenosine + Orthophosphate (R02088, EC 3.1.3.5). Catalysed by 5'-nucleotidase: HWN34_16925; 5'-nucleotidase: HWN34_09435.
- Deoxyadenosine => Deoxyinosine. Deoxyadenosine + H2O <=> Deoxyinosine + Ammonia (R02556, EC 3.5.4.4). Catalysed by adenosine deaminase: HWN34_18755, HWN34_20175.
- Deoxyadenosine <=> Adenine. Deoxyadenosine + Orthophosphate <=> Adenine + 2-Deoxy-D-ribose 1-phosphate (R02557, EC 2.4.2.1). Catalysed by purine-nucleoside phosphorylase: HWN34_20280.

## Modules complete in this genome
- Adenine ribonucleotide biosynthesis, IMP => ADP,ATP (M00049)
- Guanine ribonucleotide biosynthesis, IMP => GDP,GTP (M00050)
- Pyrimidine ribonucleotide biosynthesis, UMP => UDP/UTP,CDP/CTP (M00052)
- Deoxyribonucleotide biosynthesis, ADP/GDP/CDP/UDP => dATP/dGTP/dCTP/dUTP (M00053)
- Pyrimidine deoxyribonucleotide biosynthesis, UDP => dTTP (M00938)
- Adenine ribonucleotide degradation, AMP => Urate (M00958)
